Lactobacillus plantarum strain P22 (Tjmoutinho/Lactobacillus): Transport
Organism: Lactiplantibacillus plantarum
107 reactions and 119 genes.
The model file names no subsystems; reactions are grouped by the subsystem or pathway that their identifiers have in BiGG, VMH, KEGG or MetaCyc, so a group may be only a fragment of its pathway.

reaction | equation | compartment | EC | gene rule | PMID
hydrogenase (ubiquinone-8: 2 protons) | 2 H+ [cytosol] + H2 [cytosol] + Ubiquinone-8 [cytosol] -> 2 H+ [extracellular] + Ubiquinol-8 [cytosol] | several | 1.18.99.1 | 1590_._325_._peg_._1950 | -
L-methionine R-oxide transport via ABC system | H2O [cytosol] + ATP [cytosol] + L-methionine R-oxide [extracellular] -> ADP [cytosol] + Phosphate [cytosol] + H+ [cytosol] + L-methionine R-oxide [cytosol] | several | - | (1590_._325_._peg_._2126 or 1590_._325_._peg_._2637) and (1590_._325_._peg_._2127 or 1590_._325_._peg_._2636) | -
Lead (Pb+2) ABC transporter | H2O [cytosol] + ATP [cytosol] + Pb [cytosol] -> ADP [cytosol] + Phosphate [cytosol] + H+ [cytosol] + Pb [extracellular] | several | - | 1590_._325_._peg_._3038 or 1590_._325_._peg_._317 or 1590_._325_._peg_._562 | -
glycine transport in/out via proton symport | Glycine [extracellular] + H+ [extracellular] <-> Glycine [cytosol] + H+ [cytosol] | several | 2.A.3.1.- | 1590_._325_._peg_._2516 or 1590_._325_._peg_._3219 or 1590_._325_._peg_._542 | -
oligopeptide-transporting ATPase | H2O [cytosol] + ATP [cytosol] + L-alanylglycine [extracellular] -> ADP [cytosol] + Phosphate [cytosol] + H+ [cytosol] + L-alanylglycine [cytosol] | several | 3.6.3.23, 3.A.1.5.- | 1590_._325_._peg_._3009 or 1590_._325_._peg_._3007 or 1590_._325_._peg_._3008 or (1590_._325_._peg_._1352 or 1590_._325_._peg_._145 or 1590_._325_._peg_._1540 or 1590_._325_._peg_._1541 or 1590_._325_._peg_._1633 or 1590_._325_._peg_._2013 or 1590_._325_._peg_._2033 or 1590_._325_._peg_._3005) | -
Dipeptide transport via ABC system (ala-thr) | H2O [cytosol] + ATP [cytosol] + ala-L-Thr-L [extracellular] -> ADP [cytosol] + Phosphate [cytosol] + H+ [cytosol] + ala-L-Thr-L [cytosol] | several | 3.A.1.5.- | 1590_._325_._peg_._3009 or 1590_._325_._peg_._3007 or 1590_._325_._peg_._3008 or (1590_._325_._peg_._1352 or 1590_._325_._peg_._145 or 1590_._325_._peg_._1540 or 1590_._325_._peg_._1541 or 1590_._325_._peg_._1633 or 1590_._325_._peg_._2013 or 1590_._325_._peg_._2033 or 1590_._325_._peg_._3005) | -
Dipeptide transport via ABC system (ala-glu) | H2O [cytosol] + ATP [cytosol] + ala-L-glu-L [extracellular] -> ADP [cytosol] + Phosphate [cytosol] + H+ [cytosol] + ala-L-glu-L [cytosol] | several | 3.A.1.5.- | 1590_._325_._peg_._3009 or 1590_._325_._peg_._3007 or 1590_._325_._peg_._3008 or (1590_._325_._peg_._1352 or 1590_._325_._peg_._145 or 1590_._325_._peg_._1540 or 1590_._325_._peg_._1541 or 1590_._325_._peg_._1633 or 1590_._325_._peg_._2013 or 1590_._325_._peg_._2033 or 1590_._325_._peg_._3005) | -
salicin transport via PEP:Pyr PTS | Phosphoenolpyruvate [cytosol] + Salicin [extracellular] <-> Pyruvate [cytosol] + Salicin-6P [cytosol] | several | - | (1590_._325_._peg_._2271 or 1590_._325_._peg_._56 or 1590_._325_._peg_._677 or 1590_._325_._peg_._681) and (1590_._325_._peg_._56 or 1590_._325_._peg_._677 or 1590_._325_._peg_._681) and (1590_._325_._peg_._56 or 1590_._325_._peg_._677 or 1590_._325_._peg_._681) and 1590_._325_._peg_._3069 | -
D-glucosamine transport via PEP:Pyr PTS | Phosphoenolpyruvate [cytosol] + GLUM [extracellular] <-> Pyruvate [cytosol] + D-Glucosamine phosphate [cytosol] | several | - | 1590_._325_._peg_._3069 | -
D-fructose transport via PEP:Pyr PTS | Phosphoenolpyruvate [cytosol] + D-Fructose [extracellular] <-> Pyruvate [cytosol] + D-fructose-1-phosphate [cytosol] | several | - | 1590_._325_._peg_._3069 and 1590_._325_._peg_._938 and 1590_._325_._peg_._938 and 1590_._325_._peg_._938 | -
mannitol transport via PEP:Pyr PTS | Phosphoenolpyruvate [cytosol] + D-Mannitol [extracellular] <-> Pyruvate [cytosol] + D-mannitol-1-phosphate [cytosol] | several | - | 1590_._325_._peg_._1512 and 1590_._325_._peg_._1514 and 1590_._325_._peg_._1514 and 1590_._325_._peg_._3069 | -
maltose transport via PEP:Pyr PTS | Phosphoenolpyruvate [cytosol] + Maltose [extracellular] <-> Pyruvate [cytosol] + maltose-6-phosphate [cytosol] | several | - | 1590_._325_._peg_._3069 | -
sucrose transport via PEP:Pyr PTS | Phosphoenolpyruvate [cytosol] + Sucrose [extracellular] <-> Pyruvate [cytosol] + 6-Phosphosucrose [cytosol] | several | - | (1590_._325_._peg_._1552 or 1590_._325_._peg_._460) and (1590_._325_._peg_._1552 or 1590_._325_._peg_._460) and 1590_._325_._peg_._3069 | -
Galactitol transport via PEP:Pyr PTS | Phosphoenolpyruvate [cytosol] + Dulcose [extracellular] <-> Pyruvate [cytosol] + Galactitol 1-phosphate [cytosol] | several | - | 1590_._325_._peg_._3069 and 1590_._325_._peg_._698 and 1590_._325_._peg_._699 | -
N-Acetyl-D-glucosamine transport via PEP:Pyr PTS | Phosphoenolpyruvate [cytosol] + N-Acetyl-D-glucosamine [extracellular] <-> Pyruvate [cytosol] + N-Acetyl-D-glucosamine 6-phosphate [cytosol] | several | - | (1590_._325_._peg_._1709 or 1590_._325_._peg_._2899) and (1590_._325_._peg_._1709 or 1590_._325_._peg_._2899) and 1590_._325_._peg_._3069 | -
arbutin transport via PEP:Pyr PTS | Phosphoenolpyruvate [cytosol] + Ursin [extracellular] <-> Pyruvate [cytosol] + Arbutin-6P [cytosol] | several | - | (1590_._325_._peg_._2271 or 1590_._325_._peg_._56 or 1590_._325_._peg_._677 or 1590_._325_._peg_._681) and (1590_._325_._peg_._56 or 1590_._325_._peg_._677 or 1590_._325_._peg_._681) and (1590_._325_._peg_._56 or 1590_._325_._peg_._677 or 1590_._325_._peg_._681) and 1590_._325_._peg_._3069 | -
D-sorbitol transport via PEP:Pyr PTS | Phosphoenolpyruvate [cytosol] + Sorbitol [extracellular] <-> Pyruvate [cytosol] + Sorbitol 6-phosphate [cytosol] | several | - | 1590_._325_._peg_._1984 and 1590_._325_._peg_._1986 and 1590_._325_._peg_._3069 | -
D-mannose transport via PEP:Pyr PTS | Phosphoenolpyruvate [cytosol] + D-Mannose [extracellular] <-> Pyruvate [cytosol] + D-mannose-6-phosphate [cytosol] | several | - | (1590_._325_._peg_._271 or 1590_._325_._peg_._2944) or ((1590_._325_._peg_._267 or 1590_._325_._peg_._268 or 1590_._325_._peg_._2797 or 1590_._325_._peg_._2946) and (1590_._325_._peg_._267 or 1590_._325_._peg_._268 or 1590_._325_._peg_._2797 or 1590_._325_._peg_._2946) and (1590_._325_._peg_._272 or 1590_._325_._peg_._2796 or 1590_._325_._peg_._2945) and 1590_._325_._peg_._3069) | -
D-glucose transport via PEP:Pyr PTS | D-Glucose [extracellular] + Phosphoenolpyruvate [cytosol] <-> Pyruvate [cytosol] + D-glucose-6-phosphate [cytosol] | several | - | 1590_._325_._peg_._3069 | -
trehalose transport via PEP:Pyr PTS | Phosphoenolpyruvate [cytosol] + TRHL [extracellular] <-> Pyruvate [cytosol] + Trehalose 6-phosphate [cytosol] | several | - | (1590_._325_._peg_._2446 or 1590_._325_._peg_._2447 or 1590_._325_._peg_._479) and (1590_._325_._peg_._2446 or 1590_._325_._peg_._2447 or 1590_._325_._peg_._479) and 1590_._325_._peg_._3069 | -
cellobiose transport via PEP:Pyr PTS | Phosphoenolpyruvate [cytosol] + CELB [extracellular] <-> Pyruvate [cytosol] + cellobiose 6-phoshate [cytosol] | several | - | ((1590_._325_._peg_._1426 or 1590_._325_._peg_._1429 or 1590_._325_._peg_._1927 or 1590_._325_._peg_._2272 or 1590_._325_._peg_._2430 or 1590_._325_._peg_._2463 or 1590_._325_._peg_._280 or 1590_._325_._peg_._387 or 1590_._325_._peg_._672) and (1590_._325_._peg_._2270 or 1590_._325_._peg_._987)) or (1590_._325_._peg_._2271 or 1590_._325_._peg_._279 or 1590_._325_._peg_._986) | -
Cadmium-translocating P-type ATPase | H2O [cytosol] + ATP [cytosol] + Cd2+ [cytosol] -> ADP [cytosol] + Phosphate [cytosol] + H+ [cytosol] + Cd2+ [extracellular] | several | 3.6.3.3, 3.6.3.46, 3.A.3.-.- | 1590_._325_._peg_._3038 or 1590_._325_._peg_._317 or 1590_._325_._peg_._562 | -
ATP phosphohydrolase (glycerol-3-phosphate-importing) | H2O [cytosol] + ATP [cytosol] + Glycerol-3-phosphate [extracellular] -> ADP [cytosol] + Phosphate [cytosol] + H+ [cytosol] + Glycerol-3-phosphate [cytosol] | several | 3.6.3.20, 7.6.2.j | 1590_._325_._peg_._2768 or 1590_._325_._peg_._2767 | -
H2Ot5 | H2O [cytosol] -> H2O [extracellular] | several | - | - | -
Na+/glutamate symport | L-Glutamate [extracellular] + Na+ [extracellular] <-> L-Glutamate [cytosol] + Na+ [cytosol] | several | - | 1590_._325_._peg_._1842 | -
L-arabinose transport via proton symport | H+ [extracellular] + L-Arabinose [extracellular] <-> H+ [cytosol] + L-Arabinose [cytosol] | several | - | 1590_._325_._peg_._709 | -
oligopeptide-transporting ATPase | H2O [cytosol] + ATP [cytosol] + Cys-Gly [extracellular] -> ADP [cytosol] + Phosphate [cytosol] + H+ [cytosol] + Cys-Gly [cytosol] | several | 3.6.3.23, 3.A.1.5.- | 1590_._325_._peg_._3009 or 1590_._325_._peg_._3007 or 1590_._325_._peg_._3008 or (1590_._325_._peg_._1352 or 1590_._325_._peg_._145 or 1590_._325_._peg_._1540 or 1590_._325_._peg_._1541 or 1590_._325_._peg_._1633 or 1590_._325_._peg_._2013 or 1590_._325_._peg_._2033 or 1590_._325_._peg_._3005) | -
D-gluconate transport via proton symport, reversible | H+ [extracellular] + GLCN [extracellular] <-> H+ [cytosol] + GLCN [cytosol] | several | - | 1590_._325_._peg_._2994 | -
Ammonia transport via diffusion | NH3 [extracellular] <-> NH3 [cytosol] | several | - | 1590_._325_._peg_._1499 | -
iron (II) transport via ABC system | H2O [cytosol] + ATP [cytosol] + Fe2+ [extracellular] -> ADP [cytosol] + Phosphate [cytosol] + H+ [cytosol] + Fe2+ [cytosol] | several | - | 1590_._325_._peg_._1330 | -
oligopeptide-transporting ATPase | H2O [cytosol] + ATP [cytosol] + Gly-Met [extracellular] -> ADP [cytosol] + Phosphate [cytosol] + H+ [cytosol] + Gly-Met [cytosol] | several | 3.6.3.23, 3.A.1.5.- | 1590_._325_._peg_._3009 or 1590_._325_._peg_._3007 or 1590_._325_._peg_._3008 or (1590_._325_._peg_._1352 or 1590_._325_._peg_._145 or 1590_._325_._peg_._1540 or 1590_._325_._peg_._1541 or 1590_._325_._peg_._1633 or 1590_._325_._peg_._2013 or 1590_._325_._peg_._2033 or 1590_._325_._peg_._3005) | -
phosphate-transporting ATPase | H2O [cytosol] + ATP [cytosol] + Phosphate [extracellular] <-> ADP [cytosol] + 2 Phosphate [cytosol] + H+ [cytosol] | several | 3.6.3.27, 3.A.1.7.-, 7.3.2.1 | (1590_._325_._peg_._181 or 1590_._325_._peg_._182) and (1590_._325_._peg_._185 or 1590_._325_._peg_._195) and 1590_._325_._peg_._183 and 1590_._325_._peg_._184 | -
nonpolar-amino-acid-transporting ATPase | H2O [cytosol] + ATP [cytosol] + L-Methionine [extracellular] -> ADP [cytosol] + Phosphate [cytosol] + L-Methionine [cytosol] + H+ [cytosol] | several | 3.6.3.22 | (1590_._325_._peg_._2126 or 1590_._325_._peg_._2637) and (1590_._325_._peg_._2127 or 1590_._325_._peg_._2636) | -
cytochrome oxidase bo3 (ubiquinol-8: 2.5 protons) | 0.5 O2 [cytosol] + 2.5 H+ [cytosol] + Ubiquinol-8 [cytosol] -> H2O [cytosol] + 2.5 H+ [extracellular] + Ubiquinone-8 [cytosol] | several | - | 1590_._325_._peg_._1949 and 1590_._325_._peg_._1950 | -
Choline ABC transport | H2O [cytosol] + ATP [cytosol] + Choline sulfate [extracellular] -> ADP [cytosol] + Phosphate [cytosol] + H+ [cytosol] + Choline sulfate [cytosol] | several | - | 1590_._325_._peg_._1233 | -
zinc transport via ABC system | H2O [cytosol] + ATP [cytosol] + Zn2+ [extracellular] -> ADP [cytosol] + Phosphate [cytosol] + Zn2+ [cytosol] + H+ [cytosol] | several | 3.A.1.15.-, 7.2.2.s | 1590_._325_._peg_._1403 | -
choline transport via ABC system | H2O [cytosol] + ATP [cytosol] + Choline [extracellular] -> ADP [cytosol] + Phosphate [cytosol] + H+ [cytosol] + Choline [cytosol] | several | - | 1590_._325_._peg_._1233 | -
oligopeptide-transporting ATPase | H2O [cytosol] + ATP [cytosol] + ala-L-asp-L [extracellular] -> ADP [cytosol] + Phosphate [cytosol] + H+ [cytosol] + ala-L-asp-L [cytosol] | several | 3.6.3.23, 3.A.1.5.- | 1590_._325_._peg_._3009 or 1590_._325_._peg_._3007 or 1590_._325_._peg_._3008 or (1590_._325_._peg_._1352 or 1590_._325_._peg_._145 or 1590_._325_._peg_._1540 or 1590_._325_._peg_._1541 or 1590_._325_._peg_._1633 or 1590_._325_._peg_._2013 or 1590_._325_._peg_._2033 or 1590_._325_._peg_._3005) | -
Gly-Phe ABC transporters | H2O [cytosol] + ATP [cytosol] + Gly-Phe [extracellular] -> ADP [cytosol] + Phosphate [cytosol] + H+ [cytosol] + Gly-Phe [cytosol] | several | 3.A.1.5.- | 1590_._325_._peg_._3009 or 1590_._325_._peg_._3007 or 1590_._325_._peg_._3008 or (1590_._325_._peg_._1352 or 1590_._325_._peg_._145 or 1590_._325_._peg_._1540 or 1590_._325_._peg_._1541 or 1590_._325_._peg_._1633 or 1590_._325_._peg_._2013 or 1590_._325_._peg_._2033 or 1590_._325_._peg_._3005) | -
D-serine transport via proton symport | H+ [extracellular] + D-Serine [extracellular] <-> H+ [cytosol] + D-Serine [cytosol] | several | 2.A.3.1.- | 1590_._325_._peg_._2516 or 1590_._325_._peg_._3219 or 1590_._325_._peg_._542 | -
SERt2 | L-Serine [extracellular] + H+ [extracellular] <-> L-Serine [cytosol] + H+ [cytosol] | several | 2.A.42.-.- | (1590_._325_._peg_._2516 or 1590_._325_._peg_._3219 or 1590_._325_._peg_._542) or 1590_._325_._peg_._1383 | -
D-xylose transport in via proton symport | H+ [extracellular] + Xylose [extracellular] <-> H+ [cytosol] + Xylose [cytosol] | several | - | 1590_._325_._peg_._709 or (1590_._325_._peg_._2396 or 1590_._325_._peg_._3174) | -
ferrichrome transport via ABC system | H2O [cytosol] + ATP [cytosol] + Ferrichrome [extracellular] -> ADP [cytosol] + Phosphate [cytosol] + H+ [cytosol] + Ferrichrome [cytosol] | several | - | 1590_._325_._peg_._363 | -
D-methionine transport via ABC system | H2O [cytosol] + ATP [cytosol] + D-Methionine [extracellular] -> ADP [cytosol] + Phosphate [cytosol] + H+ [cytosol] + D-Methionine [cytosol] | several | 7.4.2.j | (1590_._325_._peg_._2126 or 1590_._325_._peg_._2637) and (1590_._325_._peg_._2127 or 1590_._325_._peg_._2636) | -
Butyro-betaine ABC transport | H2O [cytosol] + ATP [cytosol] + Butyro-betaine [extracellular] -> ADP [cytosol] + Phosphate [cytosol] + H+ [cytosol] + Butyro-betaine [cytosol] | several | - | 1590_._325_._peg_._1483 and 1590_._325_._peg_._1484 and 1590_._325_._peg_._1484 | -
Gly-Cys ABC transporters | H2O [cytosol] + ATP [cytosol] + Gly-Cys [extracellular] -> ADP [cytosol] + Phosphate [cytosol] + H+ [cytosol] + Gly-Cys [cytosol] | several | 3.A.1.5.- | 1590_._325_._peg_._3009 or 1590_._325_._peg_._3007 or 1590_._325_._peg_._3008 or (1590_._325_._peg_._1352 or 1590_._325_._peg_._145 or 1590_._325_._peg_._1540 or 1590_._325_._peg_._1541 or 1590_._325_._peg_._1633 or 1590_._325_._peg_._2013 or 1590_._325_._peg_._2033 or 1590_._325_._peg_._3005) | -
Xanthine ion-coupled transport | H+ [extracellular] + XAN [extracellular] <-> H+ [cytosol] + XAN [cytosol] | several | 2.A.40.-.- | 1590_._325_._peg_._1050 | -
oligopeptide-transporting ATPase | H2O [cytosol] + ATP [cytosol] + Gly-Gln [extracellular] -> ADP [cytosol] + Phosphate [cytosol] + H+ [cytosol] + Gly-Gln [cytosol] | several | 3.6.3.23, 3.A.1.5.- | 1590_._325_._peg_._3009 or 1590_._325_._peg_._3007 or 1590_._325_._peg_._3008 or (1590_._325_._peg_._1352 or 1590_._325_._peg_._145 or 1590_._325_._peg_._1540 or 1590_._325_._peg_._1541 or 1590_._325_._peg_._1633 or 1590_._325_._peg_._2013 or 1590_._325_._peg_._2033 or 1590_._325_._peg_._3005) | -
allantoin transport in via proton symport | H+ [extracellular] + Allantoin [extracellular] <-> H+ [cytosol] + Allantoin [cytosol] | several | - | 1590_._325_._peg_._570 | -
riboflavin transport in via proton symport | H+ [extracellular] + Riboflavin [extracellular] <-> H+ [cytosol] + Riboflavin [cytosol] | several | - | 1590_._325_._peg_._769 | -
D-alanine transport via proton symport | H+ [extracellular] + D-Alanine [extracellular] <-> H+ [cytosol] + D-Alanine [cytosol] | several | 2.A.3.1.- | (1590_._325_._peg_._2516 or 1590_._325_._peg_._3219 or 1590_._325_._peg_._542) or (1590_._325_._peg_._2516 or 1590_._325_._peg_._3219 or 1590_._325_._peg_._542) | -
D-galactose transport in via proton symport | H+ [extracellular] + Galactose [extracellular] <-> H+ [cytosol] + Galactose [cytosol] | several | - | 1590_._325_._peg_._709 | -
cytosine transport in via proton symport | H+ [extracellular] + Cytosine [extracellular] <-> H+ [cytosol] + Cytosine [cytosol] | several | - | 1590_._325_._peg_._570 | -
Na+/malate symporter | L-Malate [extracellular] + Na+ [extracellular] <-> L-Malate [cytosol] + Na+ [cytosol] | several | - | 1590_._325_._peg_._1665 or 1590_._325_._peg_._2719 | -
a-ketoglutarate/malate translocator, extracellular | 2-Oxoglutarate [cytosol] + L-Malate [extracellular] <-> 2-Oxoglutarate [extracellular] + L-Malate [cytosol] | several | - | 1590_._325_._peg_._2730 | -
Transport of a-ketoglutarate, extracellular | 2-Oxoglutarate [extracellular] + H+ [extracellular] <-> 2-Oxoglutarate [cytosol] + H+ [cytosol] | several | 2.A.1.6.- | 1590_._325_._peg_._1665 or 1590_._325_._peg_._2719 | -
Maltose permease MAL31 | H+ [extracellular] + L-Malate [extracellular] <-> H+ [cytosol] + L-Malate [cytosol] | several | 2.A.56.-.- | 1590_._325_._peg_._1665 or 1590_._325_._peg_._2719 | -
Thiamine transporter | H+ [extracellular] + Thiamin [extracellular] <-> H+ [cytosol] + Thiamin [cytosol] | several | - | 1590_._325_._peg_._570 | -
L-lactate reversible transport via proton symport | H+ [extracellular] + L-Lactate [extracellular] <-> H+ [cytosol] + L-Lactate [cytosol] | several | - | 1590_._325_._peg_._2705 | -
L-lysine reversible transport via proton symport | L-Lysine [extracellular] + H+ [extracellular] <-> L-Lysine [cytosol] + H+ [cytosol] | several | - | 1590_._325_._peg_._2371 | -
Glycine betaine transport via ABC system | H2O [cytosol] + ATP [cytosol] + BET [extracellular] -> ADP [cytosol] + Phosphate [cytosol] + H+ [cytosol] + BET [cytosol] | several | 3.A.1.12.- | (1590_._325_._peg_._1483 and 1590_._325_._peg_._1484 and 1590_._325_._peg_._1484) or 1590_._325_._peg_._1483 | -
Gly-Try ABC transporters | H2O [cytosol] + ATP [cytosol] + Gly-Tyr [extracellular] -> ADP [cytosol] + Phosphate [cytosol] + H+ [cytosol] + Gly-Tyr [cytosol] | several | 3.A.1.5.- | 1590_._325_._peg_._3009 or 1590_._325_._peg_._3007 or 1590_._325_._peg_._3008 or (1590_._325_._peg_._1352 or 1590_._325_._peg_._145 or 1590_._325_._peg_._1540 or 1590_._325_._peg_._1541 or 1590_._325_._peg_._1633 or 1590_._325_._peg_._2013 or 1590_._325_._peg_._2033 or 1590_._325_._peg_._3005) | -
ATP phosphohydrolase (ferric-ion-transporting) | H2O [cytosol] + ATP [cytosol] + fe3 [extracellular] -> ADP [cytosol] + Phosphate [cytosol] + H+ [cytosol] + fe3 [cytosol] | several | 3.6.3.30, 7.2.2.e | - | -
Proton sodium antiport | H+ [cytosol] + Na+ [extracellular] <-> H+ [extracellular] + Na+ [cytosol] | several | - | (1590_._325_._peg_._1459 or 1590_._325_._peg_._1835 or 1590_._325_._peg_._716) or (1590_._325_._peg_._1077 or 1590_._325_._peg_._1128 or 1590_._325_._peg_._117 or 1590_._325_._peg_._40) or (1590_._325_._peg_._1077 or 1590_._325_._peg_._1128 or 1590_._325_._peg_._117 or 1590_._325_._peg_._40) | -
manganese transport in via proton symport | Mn2+ [extracellular] + H+ [extracellular] -> Mn2+ [cytosol] + H+ [cytosol] | several | 2.A.55.-.- | 1590_._325_._peg_._1688 or 1590_._325_._peg_._2453 or 1590_._325_._peg_._2977 or 1590_._325_._peg_._3018 or 1590_._325_._peg_._3154 | -
cobalt transport in/out via permease (no H+) | Co2+ [cytosol] <-> Co2+ [extracellular] | several | - | 1590_._325_._peg_._2225 | -
arsenobetaine transport in via ABC system | H2O [cytosol] + ATP [cytosol] + ARSENOBETAINE [extracellular] -> ADP [cytosol] + Phosphate [cytosol] + H+ [cytosol] + ARSENOBETAINE [cytosol] | several | - | 1590_._325_._peg_._1483 and 1590_._325_._peg_._1484 and 1590_._325_._peg_._1484 | -
L-methionine S-oxide transport via ABC system | H2O [cytosol] + ATP [cytosol] + L-Methionine S-oxide [extracellular] -> ADP [cytosol] + Phosphate [cytosol] + H+ [cytosol] + L-Methionine S-oxide [cytosol] | several | - | (1590_._325_._peg_._2126 or 1590_._325_._peg_._2637) and (1590_._325_._peg_._2127 or 1590_._325_._peg_._2636) | -
Mercury (Hg+2) ABC transporter | H2O [cytosol] + ATP [cytosol] + Hg2+ [cytosol] -> ADP [cytosol] + Phosphate [cytosol] + H+ [cytosol] + Hg2+ [extracellular] | several | - | 1590_._325_._peg_._3038 or 1590_._325_._peg_._317 or 1590_._325_._peg_._562 | -
oligopeptide-transporting ATPase | H2O [cytosol] + ATP [cytosol] + Ala-Leu [extracellular] -> ADP [cytosol] + Phosphate [cytosol] + H+ [cytosol] + Ala-Leu [cytosol] | several | 3.6.3.23, 3.A.1.5.- | 1590_._325_._peg_._3009 or 1590_._325_._peg_._3007 or 1590_._325_._peg_._3008 or (1590_._325_._peg_._1352 or 1590_._325_._peg_._145 or 1590_._325_._peg_._1540 or 1590_._325_._peg_._1541 or 1590_._325_._peg_._1633 or 1590_._325_._peg_._2013 or 1590_._325_._peg_._2033 or 1590_._325_._peg_._3005) | -
oligopeptide-transporting ATPase | H2O [cytosol] + ATP [cytosol] + gly-asp-L [extracellular] -> ADP [cytosol] + Phosphate [cytosol] + H+ [cytosol] + gly-asp-L [cytosol] | several | 3.6.3.23 | 1590_._325_._peg_._3009 or 1590_._325_._peg_._3007 or 1590_._325_._peg_._3008 or (1590_._325_._peg_._1352 or 1590_._325_._peg_._145 or 1590_._325_._peg_._1540 or 1590_._325_._peg_._1541 or 1590_._325_._peg_._1633 or 1590_._325_._peg_._2013 or 1590_._325_._peg_._2033 or 1590_._325_._peg_._3005) | -
cytochrome oxidase bd (menaquinol-8: 2 protons) | 0.5 O2 [cytosol] + 2 H+ [cytosol] + Menaquinol 8 [cytosol] -> H2O [cytosol] + 2 H+ [extracellular] + Menaquinone 8 [cytosol] | several | - | 1590_._325_._peg_._1950 or 1590_._325_._peg_._1949 | -
monosaccharide-transporting ATPase | H2O [cytosol] + ATP [cytosol] + D-Ribose [extracellular] -> ADP [cytosol] + Phosphate [cytosol] + H+ [cytosol] + D-Ribose [cytosol] | several | 3.6.3.17 | 1590_._325_._peg_._1990 | -
Hypoxanthine ion-coupled transport | H+ [extracellular] + HYXN [extracellular] <-> H+ [cytosol] + HYXN [cytosol] | several | - | 1590_._325_._peg_._1048 or 1590_._325_._peg_._3055 or 1590_._325_._peg_._86 | -
Crotono-betaine ABC transport | H2O [cytosol] + ATP [cytosol] + crotonobetaine [extracellular] -> ADP [cytosol] + Phosphate [cytosol] + H+ [cytosol] + crotonobetaine [cytosol] | several | - | 1590_._325_._peg_._1483 and 1590_._325_._peg_._1484 and 1590_._325_._peg_._1484 | -
Dipeptide transport via ABC system (gly-pro-L) | H2O [cytosol] + ATP [cytosol] + gly-pro-L [extracellular] -> ADP [cytosol] + Phosphate [cytosol] + H+ [cytosol] + gly-pro-L [cytosol] | several | 3.A.1.5.- | 1590_._325_._peg_._3009 or 1590_._325_._peg_._3007 or 1590_._325_._peg_._3008 or (1590_._325_._peg_._1352 or 1590_._325_._peg_._145 or 1590_._325_._peg_._1540 or 1590_._325_._peg_._1541 or 1590_._325_._peg_._1633 or 1590_._325_._peg_._2013 or 1590_._325_._peg_._2033 or 1590_._325_._peg_._3005) | -
Gly-Leu ABC transporters | H2O [cytosol] + ATP [cytosol] + Gly-Leu [extracellular] -> ADP [cytosol] + Phosphate [cytosol] + H+ [cytosol] + Gly-Leu [cytosol] | several | 3.A.1.5.- | 1590_._325_._peg_._3009 or 1590_._325_._peg_._3007 or 1590_._325_._peg_._3008 or (1590_._325_._peg_._1352 or 1590_._325_._peg_._145 or 1590_._325_._peg_._1540 or 1590_._325_._peg_._1541 or 1590_._325_._peg_._1633 or 1590_._325_._peg_._2013 or 1590_._325_._peg_._2033 or 1590_._325_._peg_._3005) | -
Biotin ABC transporter | H2O [cytosol] + ATP [cytosol] + BIOT [extracellular] -> ADP [cytosol] + Phosphate [cytosol] + H+ [cytosol] + BIOT [cytosol] | several | - | 1590_._325_._peg_._3179 | -
ABC-type manganese permease complex | H2O [cytosol] + ATP [cytosol] + Mn2+ [extracellular] -> ADP [cytosol] + Phosphate [cytosol] + Mn2+ [cytosol] + H+ [cytosol] | several | 3.6.3.35, 3.A.1.15.-, 7.2.2.c | 1590_._325_._peg_._2722 and 1590_._325_._peg_._2723 and 1590_._325_._peg_._2724 | -
O2 transport via diffusion | O2 [extracellular] <-> O2 [cytosol] | several | - | - | -
Dipeptide transport via ABC system (gly-glu) | H2O [cytosol] + ATP [cytosol] + gly-glu-L [extracellular] -> ADP [cytosol] + Phosphate [cytosol] + H+ [cytosol] + gly-glu-L [cytosol] | several | - | 1590_._325_._peg_._3009 or 1590_._325_._peg_._3007 or 1590_._325_._peg_._3008 or (1590_._325_._peg_._1352 or 1590_._325_._peg_._145 or 1590_._325_._peg_._1540 or 1590_._325_._peg_._1541 or 1590_._325_._peg_._1633 or 1590_._325_._peg_._2013 or 1590_._325_._peg_._2033 or 1590_._325_._peg_._3005) | -
oligopeptide-transporting ATPase | H2O [cytosol] + ATP [cytosol] + Ala-Gln [extracellular] -> ADP [cytosol] + Phosphate [cytosol] + H+ [cytosol] + Ala-Gln [cytosol] | several | 3.6.3.23, 3.A.1.5.- | 1590_._325_._peg_._3009 or 1590_._325_._peg_._3007 or 1590_._325_._peg_._3008 or (1590_._325_._peg_._1352 or 1590_._325_._peg_._145 or 1590_._325_._peg_._1540 or 1590_._325_._peg_._1541 or 1590_._325_._peg_._1633 or 1590_._325_._peg_._2013 or 1590_._325_._peg_._2033 or 1590_._325_._peg_._3005) | -
Uracil permease | H+ [extracellular] + Uracil [extracellular] <-> H+ [cytosol] + Uracil [cytosol] | several | 2.A.40.-.- | 1590_._325_._peg_._570 or 1590_._325_._peg_._2109 | -
ATP phosphohydrolase (polar-amino-acid-importing) | H2O [cytosol] + ATP [cytosol] + L-Glutamine [extracellular] -> ADP [cytosol] + Phosphate [cytosol] + L-Glutamine [cytosol] + H+ [cytosol] | several | 3.6.3.21, 7.4.2.1 | 1590_._325_._peg_._62 | -
Dipeptide transport via ABC system (met-ala) | H2O [cytosol] + ATP [cytosol] + met-L-ala-L [extracellular] -> ADP [cytosol] + Phosphate [cytosol] + H+ [cytosol] + met-L-ala-L [cytosol] | several | 3.A.1.5.- | 1590_._325_._peg_._3009 or 1590_._325_._peg_._3007 or 1590_._325_._peg_._3008 or (1590_._325_._peg_._1352 or 1590_._325_._peg_._145 or 1590_._325_._peg_._1540 or 1590_._325_._peg_._1541 or 1590_._325_._peg_._1633 or 1590_._325_._peg_._2013 or 1590_._325_._peg_._2033 or 1590_._325_._peg_._3005) | -
Dipeptide transport via ABC system (gly-asn) | H2O [cytosol] + ATP [cytosol] + gly-asn-L [extracellular] -> ADP [cytosol] + Phosphate [cytosol] + H+ [cytosol] + gly-asn-L [cytosol] | several | 3.A.1.5.- | 1590_._325_._peg_._3009 or 1590_._325_._peg_._3007 or 1590_._325_._peg_._3008 or (1590_._325_._peg_._1352 or 1590_._325_._peg_._145 or 1590_._325_._peg_._1540 or 1590_._325_._peg_._1541 or 1590_._325_._peg_._1633 or 1590_._325_._peg_._2013 or 1590_._325_._peg_._2033 or 1590_._325_._peg_._3005) | -
Potassium uptake | K+ [extracellular] <-> K+ [cytosol] | several | 1.A.1.-.- | 1590_._325_._peg_._2535 | -
oligopeptide-transporting ATPase | H2O [cytosol] + ATP [cytosol] + Ala-His [extracellular] -> ADP [cytosol] + Phosphate [cytosol] + H+ [cytosol] + Ala-His [cytosol] | several | 3.6.3.23, 3.A.1.5.- | 1590_._325_._peg_._3009 or 1590_._325_._peg_._3007 or 1590_._325_._peg_._3008 or (1590_._325_._peg_._1352 or 1590_._325_._peg_._145 or 1590_._325_._peg_._1540 or 1590_._325_._peg_._1541 or 1590_._325_._peg_._1633 or 1590_._325_._peg_._2013 or 1590_._325_._peg_._2033 or 1590_._325_._peg_._3005) | -
thiamine transport via ABC system | H2O [cytosol] + ATP [cytosol] + Thiamin [extracellular] -> ADP [cytosol] + Phosphate [cytosol] + H+ [cytosol] + Thiamin [cytosol] | several | 7.6.2.p | 1590_._325_._peg_._1524 and 1590_._325_._peg_._1525 | -
CO2 transporter via diffusion | CO2 [extracellular] <-> CO2 [cytosol] | several | - | - | -
nonpolar-amino-acid-transporting ATPase | H2O [cytosol] + ATP [cytosol] + L-Valine [extracellular] -> ADP [cytosol] + Phosphate [cytosol] + H+ [cytosol] + L-Valine [cytosol] | several | 3.6.3.22 | - | -
Pantothenate sodium symporter | PAN [extracellular] + Na+ [extracellular] -> PAN [cytosol] + Na+ [cytosol] | several | - | - | -
calcium transport in/out via proton antiporter | Ca2+ [extracellular] + H+ [cytosol] -> Ca2+ [cytosol] + H+ [extracellular] | several | 2.A.19.-.- | - | -
chlorideion transport out via diffusion | Cl- [extracellular] -> Cl- [cytosol] | several | - | - | -
folate transport via proton simport | H+ [extracellular] + Folate [extracellular] -> H+ [cytosol] + Folate [cytosol] | several | - | - | -
spermidine transport via ABC system | H2O [cytosol] + ATP [cytosol] + Spermidine [extracellular] -> ADP [cytosol] + Phosphate [cytosol] + H+ [cytosol] + Spermidine [cytosol] | several | 3.6.3.31 | - | -
ATP-dependent permease AUS1 | Lanosterol [extracellular] -> Lanosterol [cytosol] | several | - | - | -
sulfate transport in via proton symport | Sulfate [extracellular] + H+ [extracellular] -> Sulfate [cytosol] + H+ [cytosol] | several | 2.A.53.-.- | - | -
Branched chain amino acid:H+ symporter (Isoleucine) | H+ [extracellular] + L-Isoleucine [extracellular] -> H+ [cytosol] + L-Isoleucine [cytosol] | several | - | - | -
Menaquinone transport | Menaquinone 7 [extracellular] -> Menaquinone 7 [cytosol] | several | - | - | -
Heme transport via ABC system | H2O [cytosol] + ATP [cytosol] + Heme [extracellular] -> ADP [cytosol] + Phosphate [cytosol] + Heme [cytosol] + H+ [cytosol] | several | - | - | -
Octadecanoate transport via proton symport | H+ [extracellular] + ocdca [extracellular] -> H+ [cytosol] + ocdca [cytosol] | several | - | - | -
NMN permease | Nicotinamide ribonucleotide [extracellular] -> Nicotinamide ribonucleotide [cytosol] | several | - | - | -
Copper transport via ABC system | H2O [cytosol] + ATP [cytosol] + Cu2+ [extracellular] -> ADP [cytosol] + Phosphate [cytosol] + Cu2+ [cytosol] + H+ [cytosol] | several | - | 1590_._325_._peg_._3038 or 1590_._325_._peg_._317 or 1590_._325_._peg_._562 | -
Copper-transporting ATPase | H2O [cytosol] + ATP [cytosol] + Cu2+ [cytosol] -> ADP [cytosol] + Phosphate [cytosol] + Cu2+ [extracellular] + H+ [cytosol] | several | 3.6.3.-, 3.6.3.4, 3.A.3.-.- | 1590_._325_._peg_._3038 or 1590_._325_._peg_._317 or 1590_._325_._peg_._562 | -
Mg2+-importing ATPase | H2O [cytosol] + ATP [cytosol] + Mg [extracellular] -> ADP [cytosol] + Phosphate [cytosol] + H+ [cytosol] + Mg [cytosol] | several | 3.6.3.2, 7.2.2.m | - | -
magnesium transport in/out via permease (no H+) | Mg [cytosol] <-> Mg [extracellular] | several | 1.A.35.-.- | 1590_._325_._peg_._2225 | -

Genes: 1590_._325_._peg_._1950, 1590_._325_._peg_._2126, 1590_._325_._peg_._2637, 1590_._325_._peg_._2127, 1590_._325_._peg_._2636, 1590_._325_._peg_._3038, 1590_._325_._peg_._317, 1590_._325_._peg_._562, 1590_._325_._peg_._2516, 1590_._325_._peg_._3219, 1590_._325_._peg_._542, 1590_._325_._peg_._3009, 1590_._325_._peg_._3007, 1590_._325_._peg_._3008, 1590_._325_._peg_._1352, 1590_._325_._peg_._145, 1590_._325_._peg_._1540, 1590_._325_._peg_._1541, 1590_._325_._peg_._1633, 1590_._325_._peg_._2013, 1590_._325_._peg_._2033, 1590_._325_._peg_._3005, 1590_._325_._peg_._2271, 1590_._325_._peg_._56, 1590_._325_._peg_._677, 1590_._325_._peg_._681, 1590_._325_._peg_._3069, 1590_._325_._peg_._938, 1590_._325_._peg_._2768, 1590_._325_._peg_._2767, 1590_._325_._peg_._1842, 1590_._325_._peg_._709, 1590_._325_._peg_._1512, 1590_._325_._peg_._1514, 1590_._325_._peg_._2994, 1590_._325_._peg_._1499, 1590_._325_._peg_._1330, 1590_._325_._peg_._181, 1590_._325_._peg_._182, 1590_._325_._peg_._185, 1590_._325_._peg_._195, 1590_._325_._peg_._183, 1590_._325_._peg_._184, 1590_._325_._peg_._1949, 1590_._325_._peg_._1233, 1590_._325_._peg_._1403, 1590_._325_._peg_._1552, 1590_._325_._peg_._460, 1590_._325_._peg_._698, 1590_._325_._peg_._699, 1590_._325_._peg_._1383, 1590_._325_._peg_._2396, 1590_._325_._peg_._3174, 1590_._325_._peg_._363, 1590_._325_._peg_._1709, 1590_._325_._peg_._2899, 1590_._325_._peg_._1483, 1590_._325_._peg_._1484, 1590_._325_._peg_._1050, 1590_._325_._peg_._570, 1590_._325_._peg_._769, 1590_._325_._peg_._1984, 1590_._325_._peg_._1986, 1590_._325_._peg_._2730, 1590_._325_._peg_._1665, 1590_._325_._peg_._2719, 1590_._325_._peg_._271, 1590_._325_._peg_._2944, 1590_._325_._peg_._267, 1590_._325_._peg_._268, 1590_._325_._peg_._2797, 1590_._325_._peg_._2946, 1590_._325_._peg_._272, 1590_._325_._peg_._2796, 1590_._325_._peg_._2945, 1590_._325_._peg_._2705, 1590_._325_._peg_._2371, 1590_._325_._peg_._1459, 1590_._325_._peg_._1835, 1590_._325_._peg_._716, 1590_._325_._peg_._1077, 1590_._325_._peg_._1128, 1590_._325_._peg_._117, 1590_._325_._peg_._40, 1590_._325_._peg_._1688, 1590_._325_._peg_._2453, 1590_._325_._peg_._2977, 1590_._325_._peg_._3018, 1590_._325_._peg_._3154, 1590_._325_._peg_._2225, 1590_._325_._peg_._2446, 1590_._325_._peg_._2447, 1590_._325_._peg_._479, 1590_._325_._peg_._1990, 1590_._325_._peg_._1048, 1590_._325_._peg_._3055, 1590_._325_._peg_._86, 1590_._325_._peg_._3179, 1590_._325_._peg_._2722, 1590_._325_._peg_._2723, 1590_._325_._peg_._2724, 1590_._325_._peg_._2109, 1590_._325_._peg_._62, 1590_._325_._peg_._2535, 1590_._325_._peg_._1524, 1590_._325_._peg_._1525, 1590_._325_._peg_._1426, 1590_._325_._peg_._1429, 1590_._325_._peg_._1927, 1590_._325_._peg_._2272, 1590_._325_._peg_._2430, 1590_._325_._peg_._2463, 1590_._325_._peg_._280, 1590_._325_._peg_._387, 1590_._325_._peg_._672, 1590_._325_._peg_._2270, 1590_._325_._peg_._987, 1590_._325_._peg_._279, 1590_._325_._peg_._986